A KEGG organism pathway
Organism: Methylobacterium sp. NMS14P (Prokaryotes > Bacteria > Alphaproteobacteria > Methylobacterium)
The steps and any description are KEGG's general ones. This genome's genes are matched to them by orthology.
Only part of this genome's gene assignments is listed here.

[Reactions]
  D-Glucose 1-phosphate => dTDP-glucose. dTTP + D-Glucose 1-phosphate <=> Diphosphate + dTDP-glucose (R02328, EC 2.7.7.24). Catalysed by glucose-1-phosphate thymidylyltransferase: rfbA (LOK46_12785).
  dTDP-glucose => dTDP-4-oxo-6-deoxy-D-glucose. dTDP-glucose <=> dTDP-4-oxo-6-deoxy-D-glucose + H2O (R06513, EC 4.2.1.46). Catalysed by dTDP-glucose 4,6-dehydratase: rfbB (LOK46_12795).

This pathway is Acarbose and validamycin biosynthesis - Methylobacterium sp. NMS14P.
KEGG pathway mens00525
Class: Metabolism > Biosynthesis of other secondary metabolites
